Citric Acid Cycle in Escherichia coli
Subsystem of Escherichia coli str. K-12 substr. MG1655 (cgj-tang/MAMBO_MCMC_run), a genome-scale metabolic model of Escherichia coli. It holds 19 reactions and 36 genes.
The model file names no subsystems; reactions are grouped by the subsystem or pathway that their identifiers have in BiGG, VMH, KEGG or MetaCyc, so a group may be only a fragment of its pathway.

1. aconitase, EC 4.2.1.3
   Citrate <-> Isocitrate  (cytosol)
   Genes: 511145.12.peg.120 or 511145.12.peg.1327

2. aconitase (half-reaction B, Isocitrate hydro-lyase), EC 4.2.1.3
   cis-Aconitate + H2O <-> Isocitrate  (cytosol)
   Genes: 0000000.0.peg.120 or 0000000.0.peg.1327

3. isocitrate dehydrogenase (NADP), EC 1.1.1.42
   Isocitrate + NADP+ -> 2-Oxoglutarate + CO2 + NADPH  (cytosol)
   Genes: 511145.12.peg.1183

4. 2-oxoglutarate dehydrogenase, EC 1.2.4.2
   2-Oxoglutarate + H+ + Thiamine diphosphate <-> 3-Carboxy-1-hydroxypropyl-ThPP + CO2  (cytosol)
   Genes: 0000000.0.peg.756

5. 3-Carboxy-1-hydroxypropyl-ThPP:lipoamide, EC 1.2.4.2
   3-Carboxy-1-hydroxypropyl-ThPP + lipoamide <-> S-Succinyldihydrolipoamide + Thiamine diphosphate  (cytosol)
   Genes: 0000000.0.peg.756

6. aconitase (half-reaction A, Citrate hydro-lyase), EC 4.2.1.3
   Citrate <-> cis-Aconitate + H2O  (cytosol)
   Genes: 0000000.0.peg.120 or 0000000.0.peg.1327

7. Citrate lyase, EC 4.1.3.6
   Citrate -> acetate + Oxaloacetate  (cytosol)
   Genes: 0000000.0.peg.645 and 0000000.0.peg.646 and 0000000.0.peg.647

8. malate dehydrogenase, EC 1.1.1.37
   (S)-malate(2-) + NAD+ <-> H+ + NADH + Oxaloacetate  (cytosol)
   Genes: 511145.12.peg.3333 or 511145.12.peg.828

9. Oxaloacetate synthase, reversible, EC 2.3.3.1, 2.3.3.3, 4.1.3.7
   Citrate + CoA + H+ <-> Acetyl-CoA + H2O + Oxaloacetate  (cytosol)
   Genes: 511145.12.peg.750

10. fumarate reductase, EC 1.3.99.1
   Fumarate + Menaquinol 8 -> Menaquinone 8 + Succinate  (cytosol)
   Genes: 0000000.0.peg.4285 and 0000000.0.peg.4286 and 0000000.0.peg.4287 and 0000000.0.peg.4288 and 0000000.0.peg.751 and 0000000.0.peg.752 and 0000000.0.peg.753 and 0000000.0.peg.754

11. Malate dehydrogenase (menaquinone 8 as acceptor), EC 1.1.5.4
   (S)-malate(2-) + Menaquinone 8 -> Menaquinol 8 + Oxaloacetate  (cytosol)
   Genes: 511145.12.peg.2299

12. succinate dehydrogenase (irreversible) (menaquinone8)
   Menaquinone 8 + Succinate -> Fumarate + Menaquinol 8  (cytosol)
   Genes: (511145.12.peg.4285 and 511145.12.peg.4286 and 511145.12.peg.4287 and 511145.12.peg.4288) or (511145.12.peg.751 and 511145.12.peg.752 and 511145.12.peg.753 and 511145.12.peg.754)

13. fumarate reductase, EC 1.3.99.1
   2-Demethylmenaquinol 8 + Fumarate -> 2-Demethylmenaquinone 8 + Succinate  (cytosol)
   Genes: 0000000.0.peg.4285 and 0000000.0.peg.4286 and 0000000.0.peg.4287 and 0000000.0.peg.4288 and 0000000.0.peg.751 and 0000000.0.peg.752 and 0000000.0.peg.753 and 0000000.0.peg.754

14. succinate dehydrogenase
   FAD + Succinate -> FADH2 + Fumarate  (cytosol)
   Genes: (0000000.0.peg.4285 and 0000000.0.peg.4286 and 0000000.0.peg.4287 and 0000000.0.peg.4288) or (0000000.0.peg.751 and 0000000.0.peg.752 and 0000000.0.peg.753 and 0000000.0.peg.754)

15. fumarase, EC 4.2.1.2
   Fumarate + H2O <-> (S)-malate(2-)  (cytosol)
   Genes: 511145.12.peg.1682 or 511145.12.peg.1683 or 511145.12.peg.4253

16. (S)-Malate:FAD oxidoreductase, irreversible
   FAD + (S)-malate(2-) -> FADH2 + Oxaloacetate  (cytosol)
   Genes: 0000000.0.peg.2299

17. Malate dehydrogenase (ubiquinone 8 as acceptor), EC 1.1.5.4
   (S)-malate(2-) + Ubiquinone-8 -> Oxaloacetate + Ubiquinol-8  (cytosol)
   Genes: 511145.12.peg.2299

18. succinyl-CoA synthetase (ADP-forming), EC 6.2.1.5
   ATP + CoA + Succinate <-> ADP + phosphate + Succinyl-CoA  (cytosol)
   Genes: 511145.12.peg.758 and 511145.12.peg.759

19. succinyl-CoA:enzyme N6-(dihydrolipoyl)lysine S-succinyltransferase, irreversible
   dihydrolipoamide + Succinyl-CoA -> S-Succinyldihydrolipoamide + CoA  (cytosol)
   Genes: 0000000.0.peg.757